blankName (saracardoso/Metabolic_Models): Transport reactions (part 7 of 21)
Organism: Homo sapiens
4034 reactions and 586 genes.

- serine [extracellular] => serine [cytosol]. MAR05079, encoded by (SLC7A8 and SLC3A2) or SLC7A2 or SLC7A5 or SLC36A1 or SLC7A10 or SLC7A1 or SLC43A1 or SLC7A7 or SLC7A3 or SLC43A2. PMID 12930836, 16288981, 911815, 10049700, 10574970, 11389679, 11557028, 11564694, 12824232, 14574404. Closed in the default model.
- serine [cytosol] + tryptophan [extracellular] <=> serine [extracellular] + tryptophan [cytosol]. MAR05501, encoded by SLC7A5. PMID 14770309, 14770310.
- serine [cytosol] + tyrosine [extracellular] <=> serine [extracellular] + tyrosine [cytosol]. MAR05503, encoded by SLC7A5. PMID 14770309, 14770310.
- proline [cytosol] + serine [extracellular] <=> proline [extracellular] + serine [cytosol]. MAR05506, encoded by SLC7A5. PMID 14770309, 14770310.
- Na+ [extracellular] + proline [extracellular] => Na+ [cytosol] + proline [cytosol]. MAR05322, encoded by SLC6A7 or SLC6A15 or SLC38A1 or SLC38A2 or SLC38A4 or SLC6A20. PMID 12845534, 10823827, 11452978, 15632147. Closed in the default model.
- proline [cytosol] => proline [extracellular]. MAR05087, encoded by SLC7A2 or SLC7A8 or SLC7A5 or SLC36A1 or SLC7A1 or SLC43A1 or SLC7A7 or SLC7A3 or SLC43A2. PMID 12930836, 16288981, 911815, 10049700, 10574970, 11389679, 11557028, 11564694, 12824232, 14574404. Closed in the default model.
- phenylalanine [cytosol] + proline [extracellular] => phenylalanine [extracellular] + proline [cytosol]. MAR05536, encoded by SLC7A5 or ABCA1. PMID 14770309, 14770310. Closed in the default model.
- Na+ [extracellular] + phenylalanine [extracellular] + tryptophan [cytosol] => Na+ [cytosol] + phenylalanine [cytosol] + tryptophan [extracellular]. MAR05682, encoded by SLC7A6. PMID 14770309, 14770310. Closed in the default model.
- phenylalanine [cytosol] + valine [extracellular] => phenylalanine [extracellular] + valine [cytosol]. MAR05538, encoded by SLC7A5 or ABCA1. PMID 14770309, 14770310. Closed in the default model.
- Na+ [extracellular] + phenylalanine [extracellular] + tyrosine [cytosol] => Na+ [cytosol] + phenylalanine [cytosol] + tyrosine [extracellular]. MAR05683, encoded by SLC7A6. PMID 14770309, 14770310. Closed in the default model.
- phenylalanine [cytosol] + threonine [extracellular] => phenylalanine [extracellular] + threonine [cytosol]. MAR05539, encoded by SLC7A5 or ABCA1. PMID 14770309, 14770310. Closed in the default model.
- Na+ [extracellular] + phenylalanine [extracellular] + proline [cytosol] => Na+ [cytosol] + phenylalanine [cytosol] + proline [extracellular]. MAR05686, encoded by SLC7A6. PMID 14770309, 14770310. Closed in the default model.
- Na+ [extracellular] + phenylalanine [cytosol] + serine [extracellular] => Na+ [cytosol] + phenylalanine [extracellular] + serine [cytosol]. MAR05637, encoded by SLC7A6 or SLC7A5. PMID 14770309, 14770310. Closed in the default model.
- Na+ [extracellular] + phenylalanine [extracellular] + valine [cytosol] => Na+ [cytosol] + phenylalanine [cytosol] + valine [extracellular]. MAR05688, encoded by SLC7A6. PMID 14770309, 14770310. Closed in the default model.
- Na+ [extracellular] + phenylalanine [cytosol] + tryptophan [extracellular] => Na+ [cytosol] + phenylalanine [extracellular] + tryptophan [cytosol]. MAR05667, encoded by SLC7A6 or SLC7A5. PMID 14770309, 14770310. Closed in the default model.
- Na+ [extracellular] + phenylalanine [extracellular] + threonine [cytosol] => Na+ [cytosol] + phenylalanine [cytosol] + threonine [extracellular]. MAR05689, encoded by SLC7A6. PMID 14770309, 14770310. Closed in the default model.
- Na+ [extracellular] + phenylalanine [cytosol] + tyrosine [extracellular] => Na+ [cytosol] + phenylalanine [extracellular] + tyrosine [cytosol]. MAR05698, encoded by SLC7A6. PMID 14770309, 14770310. Closed in the default model.
- chloride [extracellular] + 2 Na+ [extracellular] + phenylalanine [extracellular] => chloride [cytosol] + 2 Na+ [cytosol] + phenylalanine [cytosol]. Transport of L-Phenylalanine by Atb0 Transporter, encoded by SLC6A14. PMID 18195088. Closed in the default model.
- Na+ [extracellular] + phenylalanine [cytosol] + proline [extracellular] => Na+ [cytosol] + phenylalanine [extracellular] + proline [cytosol]. MAR05743, encoded by SLC7A6. PMID 14770309, 14770310. Closed in the default model.
- arginine [cytosol] + H+ [extracellular] + phenylalanine [extracellular] => arginine [extracellular] + H+ [cytosol] + phenylalanine [cytosol]. Transport of Phenylalanine by Y+Lat1 Or Y+Lat2 with Symport of H, encoded by (SLC7A6 and SLC3A2) or (SLC7A7 and SLC3A2). PMID 11546643, 18195088.
- Na+ [extracellular] + phenylalanine [cytosol] + valine [extracellular] => Na+ [cytosol] + phenylalanine [extracellular] + valine [cytosol]. MAR05773, encoded by SLC7A6. PMID 14770309, 14770310. Closed in the default model.
- chloride [extracellular] + Na+ [extracellular] + phenylalanine [extracellular] => chloride [cytosol] + Na+ [cytosol] + phenylalanine [cytosol]. Phenylalanine Transport by B0At3, encoded by CLTRN and SLC6A18. Closed in the default model.
- Na+ [extracellular] + phenylalanine [cytosol] + threonine [extracellular] => Na+ [cytosol] + phenylalanine [extracellular] + threonine [cytosol]. MAR05788, encoded by SLC7A6. PMID 14770309, 14770310. Closed in the default model.
- threonine [cytosol] + tryptophan [extracellular] => threonine [extracellular] + tryptophan [cytosol]. MAR05530, encoded by SLC7A5 or ABCA1. PMID 14770309, 14770310. Closed in the default model.
- Na+ [extracellular] + threonine [extracellular] => Na+ [cytosol] + threonine [cytosol]. MAR05326, encoded by SLC6A15 or SLC38A1 or SLC38A2 or SLC38A4 or SLC6A14. PMID 12845534, 10823827, 11452978, 15632147. Closed in the default model.
- threonine [cytosol] + tyrosine [extracellular] => threonine [extracellular] + tyrosine [cytosol]. MAR05547, encoded by SLC7A5 or SLC4A5. PMID 14770309, 14770310. Closed in the default model.
- proline [cytosol] + threonine [extracellular] <=> proline [extracellular] + threonine [cytosol]. MAR05565, encoded by SLC7A5. PMID 14770309, 14770310.
- proline [cytosol] + tyrosine [extracellular] <=> proline [extracellular] + tyrosine [cytosol]. MAR05544, encoded by SLC7A5. PMID 14770309, 14770310.
- proline [cytosol] + valine [extracellular] <=> proline [extracellular] + valine [cytosol]. MAR05564, encoded by SLC7A5. PMID 14770309, 14770310.
- Na+ [extracellular] + proline [extracellular] + serine [cytosol] => Na+ [cytosol] + proline [cytosol] + serine [extracellular]. MAR05740, encoded by SLC7A6. PMID 14770309, 14770310. Closed in the default model.
- proline [cytosol] + tryptophan [extracellular] => proline [extracellular] + tryptophan [cytosol]. MAR05527, encoded by SLC7A5 or ABCA1. PMID 14770309, 14770310. Closed in the default model.
- Na+ [extracellular] + proline [extracellular] + tryptophan [cytosol] => Na+ [cytosol] + proline [cytosol] + tryptophan [extracellular]. MAR05742, encoded by SLC7A6. PMID 14770309, 14770310. Closed in the default model.
- Na+ [extracellular] + proline [cytosol] + serine [extracellular] => Na+ [cytosol] + proline [extracellular] + serine [cytosol]. MAR05641, encoded by SLC7A6 or SLC7A5. PMID 14770309, 14770310. Closed in the default model.
- Na+ [extracellular] + proline [extracellular] + tyrosine [cytosol] => Na+ [cytosol] + proline [cytosol] + tyrosine [extracellular]. MAR05744, encoded by SLC7A6. PMID 14770309, 14770310. Closed in the default model.
- Na+ [extracellular] + proline [cytosol] + tryptophan [extracellular] => Na+ [cytosol] + proline [extracellular] + tryptophan [cytosol]. MAR05671, encoded by SLC7A6 or SLC7A5. PMID 14770309, 14770310. Closed in the default model.
- Na+ [extracellular] + proline [extracellular] + valine [cytosol] => Na+ [cytosol] + proline [cytosol] + valine [extracellular]. MAR05748, encoded by SLC7A6. PMID 14770309, 14770310. Closed in the default model.
- Na+ [extracellular] + proline [cytosol] + tyrosine [extracellular] => Na+ [cytosol] + proline [extracellular] + tyrosine [cytosol]. MAR05701, encoded by SLC7A6. PMID 14770309, 14770310. Closed in the default model.
- Na+ [extracellular] + proline [extracellular] + threonine [cytosol] => Na+ [cytosol] + proline [cytosol] + threonine [extracellular]. MAR05749, encoded by SLC7A6. PMID 14770309, 14770310. Closed in the default model.
- Na+ [extracellular] + proline [cytosol] + valine [extracellular] => Na+ [cytosol] + proline [extracellular] + valine [cytosol]. MAR05777, encoded by SLC7A6. PMID 14770309, 14770310. Closed in the default model.
- H+ [extracellular] + proline [extracellular] => H+ [cytosol] + proline [cytosol]. MAR06373, encoded by SLC36A1 or SLC36A4 or SLC36A3 or SLC36A2. PMID 12748860. Closed in the default model.
- Na+ [extracellular] + proline [cytosol] + threonine [extracellular] => Na+ [cytosol] + proline [extracellular] + threonine [cytosol]. MAR05792, encoded by SLC7A6. PMID 14770309, 14770310. Closed in the default model.
- 2 Na+ [extracellular] + proline [extracellular] => 2 Na+ [cytosol] + proline [cytosol]. MAR08938, encoded by SLC6A7. Closed in the default model.
- glutamate [mitochondria] + proline [cytosol] => glutamate [cytosol] + proline [mitochondria]. MAR04963, no gene assigned. PMID 11004451, 8898903. Closed in the default model.
- cystine [extracellular] + glutamate [cytosol] => cystine [cytosol] + glutamate [extracellular]. MAR04931, encoded by SLC7A11 and SLC3A2. PMID 14770309, 14770310.
- glutamate [extracellular] + H+ [extracellular] + K+ [cytosol] + 3 Na+ [extracellular] => glutamate [cytosol] + H+ [cytosol] + K+ [extracellular] + 3 Na+ [cytosol]. MAR04932, encoded by SLC1A3 or SLC1A6 or SLC1A1 or SLC1A2 or SLC1A7. PMID 14530974. Closed in the default model.
- ATP [cytosol] + glutamate [cytosol] + H2O [cytosol] => ADP [cytosol] + glutamate [extracellular] + H+ [cytosol] + Pi [cytosol]. MAR05332, encoded by SLC17A6 or SLC17A7 or SLC17A8. Closed in the default model.
- glutamate [extracellular] + Na+ [extracellular] => glutamate [cytosol] + Na+ [cytosol]. MAR05330, encoded by SLC1A3 or SLC1A6 or SLC1A1 or SLC1A2 or SLC1A7 or SLC6A19 or SLC25A20. PMID 10823827. Closed in the default model.
- aspartate [mitochondria] + glutamate [cytosol] + H+ [inner mitochondria] => aspartate [cytosol] + glutamate [mitochondria] + H+ [mitochondria]. MAR03825, encoded by SLC25A13 or SLC25A12. PMID 14598172, 18406340. Closed in the default model.
- aspartate [cytosol] => aspartate [extracellular]. MAR09737, no gene assigned. Closed in the default model.
- aspartate [extracellular] + Na+ [extracellular] => aspartate [cytosol] + Na+ [cytosol]. MAR05328, encoded by SLC1A3 or SLC1A6 or SLC1A1 or SLC1A2 or SLC25A20. PMID 10823827.
- 3-sulfinoalanine [cytosol] + aspartate [mitochondria] <=> 3-sulfinoalanine [mitochondria] + aspartate [cytosol]. MAR03863, encoded by SLC25A13 or SLC25A12.
- 3-sulfinoalanine [mitochondria] + glutamate [cytosol] + H+ [inner mitochondria] => 3-sulfinoalanine [cytosol] + glutamate [mitochondria] + H+ [mitochondria]. MAR03864, encoded by SLC25A13 or SLC25A12. Closed in the default model.
- aspartate [extracellular] + H+ [extracellular] + K+ [cytosol] + 3 Na+ [extracellular] => aspartate [cytosol] + H+ [cytosol] + K+ [extracellular] + 3 Na+ [cytosol]. MAR05447, encoded by SLC1A3 or SLC1A6 or SLC1A1 or SLC1A2 or SLC1A7. PMID 14530974. Closed in the default model.
- aspartate [extracellular] + Na+ [extracellular] + proline [cytosol] => aspartate [cytosol] + Na+ [cytosol] + proline [extracellular]. Aspartate Intake by System Asct-1 Transporter, encoded by SLC1A4. PMID 14502423, 11824937. Closed in the default model.
- chloride [extracellular] + Na+ [extracellular] + proline [extracellular] => chloride [cytosol] + Na+ [cytosol] + proline [cytosol]. MAR09617, encoded by SLC6A7. Closed in the default model.
- proline [cytosol] + H+ [inner mitochondria] => H+ [mitochondria] + proline [mitochondria]. MAR05125, no gene assigned. PMID 11004451. Closed in the default model.
- proline [mitochondria] + H+ [inner mitochondria] => H+ [mitochondria] + proline [cytosol]. MAR05126, no gene assigned. Closed in the default model.
- H+ [lysosome] + proline [lysosome] <=> H+ [cytosol] + proline [cytosol]. Transport of L-Proline   via Proton Symport, Reversible, Lysosomal (EC 1.14.11.2), encoded by SLC36A1. PMID 11390972, 11959859.
- proline [cytosol] => proline [mitochondria]. Transport of L-Proline, Mitochondrial (EC 1.5.99.8), no gene assigned. Closed in the default model.
- glutamate [extracellular] + Na+ [extracellular] + proline [cytosol] => glutamate [cytosol] + Na+ [cytosol] + proline [extracellular]. Glutamate Intake by System Asct-1 Transporter, encoded by SLC1A4. PMID 14502423, 11824937. Closed in the default model.
- glutamate [cytosol] + H+ [cytosol] => glutamate [mitochondria] + H+ [mitochondria]. MAR05122, encoded by SLC25A22 or SLC25A18. PMID 14598172, 8132483.
- glutamate [cytosol] => glutamate [endoplasmic reticulum]. MAR08888, no gene assigned. Closed in the default model.
- glutamate [cytosol] + orotate [extracellular] => glutamate [extracellular] + orotate [cytosol]. Orotate-Glutamate Antiport (EC 3.1.1.31), encoded by SLC22A7. Closed in the default model.
- chloride [extracellular] + glutamate [extracellular] + Na+ [extracellular] => chloride [cytosol] + glutamate [cytosol] + Na+ [cytosol]. Glutamate Transport by B0At3, encoded by CLTRN and SLC6A18. Closed in the default model.
- orotate [cytosol] <=> orotate [extracellular]. MAR04875, no gene assigned. PMID 7419607.
- H+ [extracellular] + orotate [extracellular] => H+ [cytosol] + orotate [cytosol]. Orotate Transporter, no gene assigned. PMID 21749716. Closed in the default model.
- chloride [extracellular] + 2 Na+ [extracellular] + proline [extracellular] => chloride [cytosol] + 2 Na+ [cytosol] + proline [cytosol]. Transport of L-Proline by the Apical Imino Amino Acid Transporters, encoded by CLTRN and SLC6A20. PMID 19657969, 15632147, 18195088, 18400692. Closed in the default model.
- threonine [cytosol] + valine [extracellular] <=> threonine [extracellular] + valine [cytosol]. MAR05572, encoded by SLC7A5. PMID 14770309, 14770310.
- Na+ [extracellular] + serine [cytosol] + threonine [extracellular] => Na+ [cytosol] + serine [extracellular] + threonine [cytosol]. MAR05785, encoded by SLC7A6 or SLC1A5 or SLC1A4. PMID 14770309, 14770310. Closed in the default model.
- serine [cytosol] + valine [extracellular] <=> serine [extracellular] + valine [cytosol]. MAR05508, encoded by SLC7A5. PMID 14770309, 14770310.
- Na+ [extracellular] + serine [extracellular] + tryptophan [cytosol] => Na+ [cytosol] + serine [cytosol] + tryptophan [extracellular]. MAR05636, encoded by SLC7A6 or SLC7A5. PMID 14770309, 14770310. Closed in the default model.
- Na+ [extracellular] + serine [cytosol] + tryptophan [extracellular] => Na+ [cytosol] + serine [extracellular] + tryptophan [cytosol]. MAR05665, encoded by SLC7A6 or SLC7A5. PMID 14770309, 14770310. Closed in the default model.
- Na+ [extracellular] + serine [extracellular] + tyrosine [cytosol] => Na+ [cytosol] + serine [cytosol] + tyrosine [extracellular]. MAR05638, encoded by SLC7A6 or SLC7A5. PMID 14770309, 14770310. Closed in the default model.
- Na+ [extracellular] + serine [cytosol] + tyrosine [extracellular] => Na+ [cytosol] + serine [extracellular] + tyrosine [cytosol]. MAR05695, encoded by SLC7A6. PMID 14770309, 14770310. Closed in the default model.
- Na+ [extracellular] + serine [extracellular] + valine [cytosol] => Na+ [cytosol] + serine [cytosol] + valine [extracellular]. MAR05643, encoded by SLC7A6 or SLC7A5. PMID 14770309, 14770310. Closed in the default model.
- Na+ [extracellular] + serine [cytosol] + valine [extracellular] => Na+ [cytosol] + serine [extracellular] + valine [cytosol]. MAR05770, encoded by SLC7A6. PMID 14770309, 14770310. Closed in the default model.
- Na+ [extracellular] + serine [extracellular] + threonine [cytosol] => Na+ [cytosol] + serine [cytosol] + threonine [extracellular]. MAR05644, encoded by SLC7A6 or SLC1A5 or SLC1A4. PMID 14770309, 14770310. Closed in the default model.
- cystine [extracellular] + serine [cytosol] => cystine [cytosol] + serine [extracellular]. MAR08687, encoded by SLC7A9 and SLC7A6 and SLC3A1. Closed in the default model.
- H+ [extracellular] + serine [extracellular] => H+ [cytosol] + serine [cytosol]. MAR06374, encoded by SLC36A1 or SLC36A4 or SLC36A3 or SLC36A2. PMID 12748860. Closed in the default model.
- serine [cytosol] => serine [mitochondria]. MAR05114, encoded by SFXN1 or SFXN3. PMID 30442778.
- serine [cytosol] => serine [peroxisome]. MAR04468, no gene assigned. Closed in the default model.
- Na+ [extracellular] + serine [extracellular] => Na+ [cytosol] + serine [cytosol]. MAR06375, encoded by SLC6A15 or SLC38A1 or SLC38A2 or SLC38A4 or SLC6A19 or SLC6A14. PMID 12845534, 10823827, 11452978, 15632147. Closed in the default model.
- H+ [cytosol] + Na+ [extracellular] + serine [extracellular] => H+ [extracellular] + Na+ [cytosol] + serine [cytosol]. MAR06381, encoded by SLC38A5 or SLC38A1 or SLC38A2 or SLC38A4 or SLC6A14. PMID 12845534. Closed in the default model.
- H+ [cytosol] + 2 Na+ [extracellular] + serine [extracellular] => H+ [extracellular] + 2 Na+ [cytosol] + serine [cytosol]. MAR08735, encoded by SLC38A5.
- chloride [extracellular] + 2 Na+ [extracellular] + serine [extracellular] => chloride [cytosol] + 2 Na+ [cytosol] + serine [cytosol]. MAR09600, encoded by SLC6A9 or SLC6A14. Closed in the default model.
- chloride [extracellular] + Na+ [extracellular] + serine [extracellular] => chloride [cytosol] + Na+ [cytosol] + serine [cytosol]. Serine Transport by B0At3, encoded by CLTRN and SLC6A18. Closed in the default model.
- Na+ [extracellular] + threonine [extracellular] + tryptophan [cytosol] => Na+ [cytosol] + threonine [cytosol] + tryptophan [extracellular]. MAR05787, encoded by SLC7A6. PMID 14770309, 14770310. Closed in the default model.
- Na+ [extracellular] + threonine [cytosol] + tryptophan [extracellular] => Na+ [cytosol] + threonine [extracellular] + tryptophan [cytosol]. MAR05674, encoded by SLC7A6 or SLC7A5. PMID 14770309, 14770310. Closed in the default model.
- Na+ [extracellular] + threonine [extracellular] + tyrosine [cytosol] => Na+ [cytosol] + threonine [cytosol] + tyrosine [extracellular]. MAR05789, encoded by SLC7A6. PMID 14770309, 14770310. Closed in the default model.
- Na+ [extracellular] + threonine [cytosol] + tyrosine [extracellular] => Na+ [cytosol] + threonine [extracellular] + tyrosine [cytosol]. MAR05704, encoded by SLC7A6. PMID 14770309, 14770310. Closed in the default model.
- Na+ [extracellular] + threonine [extracellular] + valine [cytosol] => Na+ [cytosol] + threonine [cytosol] + valine [extracellular]. MAR05794, encoded by SLC7A6. PMID 14770309, 14770310. Closed in the default model.
- Na+ [extracellular] + threonine [cytosol] + valine [extracellular] => Na+ [cytosol] + threonine [extracellular] + valine [cytosol]. MAR05779, encoded by SLC7A6. PMID 14770309, 14770310. Closed in the default model.
- chloride [extracellular] + 2 Na+ [extracellular] + threonine [extracellular] => chloride [cytosol] + 2 Na+ [cytosol] + threonine [cytosol]. Transport of L-Threonine by Atb0 Transporter, encoded by SLC6A14. PMID 18195088. Closed in the default model.
- ornithine [extracellular] + threonine [cytosol] => ornithine [cytosol] + threonine [extracellular]. MAR05952, encoded by SLC7A9 and SLC7A6 and SLC3A1. PMID 14770309, 14770310. Closed in the default model.
- threonine [cytosol] => threonine [mitochondria]. MAR05117, no gene assigned. PMID 911815, 12930836, 16288981. Closed in the default model.
- valine [cytosol] => valine [extracellular]. MAR05089, encoded by (SLC7A8 and SLC3A2) or SLC7A2 or SLC7A5 or SLC36A1 or SLC7A1 or SLC43A1 or SLC7A7 or SLC7A3 or SLC43A2. PMID 12930836, 16288981, 911815, 10049700, 10574970, 11389679, 11557028, 11564694, 12824232, 14574404. Closed in the default model.
- Na+ [extracellular] + valine [extracellular] => Na+ [cytosol] + valine [cytosol]. MAR05314, encoded by SLC6A15 or SLC6A19 or SLC6A14. PMID 12930836, 17322374. Closed in the default model.
- tyrosine [cytosol] + valine [extracellular] <=> tyrosine [extracellular] + valine [cytosol]. MAR05546, encoded by SLC7A5. PMID 14770309, 14770310.
- Na+ [extracellular] + tyrosine [extracellular] => Na+ [cytosol] + tyrosine [cytosol]. MAR05318, encoded by SLC6A19 or SLC6A14. Closed in the default model.
- tyrosine [cytosol] => tyrosine [extracellular]. MAR05074, encoded by (SLC7A8 and SLC3A2) or SLC7A2 or SLC7A5 or SLC16A10 or SLC36A1 or SLC7A1 or SLC43A1 or SLC7A7 or SLC7A3 or SLC43A2. PMID 12930836, 16288981, 911815, 10049700, 10574970, 11389679, 11557028, 11564694, 12824232, 14574404. Closed in the default model.
- tryptophan [cytosol] + tyrosine [extracellular] <=> tryptophan [extracellular] + tyrosine [cytosol]. MAR05524, encoded by SLC7A5. PMID 14770309, 14770310.
- Na+ [extracellular] + tryptophan [extracellular] => Na+ [cytosol] + tryptophan [cytosol]. MAR05317, encoded by SLC6A19 or SLC6A14. Closed in the default model.
- tryptophan [cytosol] => tryptophan [extracellular]. MAR05080, encoded by (SLC7A8 and SLC3A2) or SLC7A2 or SLC7A5 or SLC16A10 or SLC36A1 or SLC7A1 or SLC43A1 or SLC7A7 or SLC7A3 or SLC43A2. PMID 12930836, 16288981, 911815, 10049700, 10574970, 11389679, 11557028, 11564694, 12824232, 14574404. Closed in the default model.
- Na+ [extracellular] + tryptophan [extracellular] + tyrosine [cytosol] => Na+ [cytosol] + tryptophan [cytosol] + tyrosine [extracellular]. MAR05668, encoded by SLC7A6 or SLC7A5. PMID 14770309, 14770310. Closed in the default model.
- tryptophan [cytosol] + valine [extracellular] => tryptophan [extracellular] + valine [cytosol]. MAR05529, encoded by SLC7A5 or ABCA1. PMID 14770309, 14770310. Closed in the default model.
- Na+ [extracellular] + tryptophan [extracellular] + valine [cytosol] => Na+ [cytosol] + tryptophan [cytosol] + valine [extracellular]. MAR05673, encoded by SLC7A6 or SLC7A5. PMID 14770309, 14770310. Closed in the default model.
- Na+ [extracellular] + tryptophan [cytosol] + tyrosine [extracellular] => Na+ [cytosol] + tryptophan [extracellular] + tyrosine [cytosol]. MAR05697, encoded by SLC7A6. PMID 14770309, 14770310. Closed in the default model.
- chloride [extracellular] + 2 Na+ [extracellular] + tryptophan [extracellular] => chloride [cytosol] + 2 Na+ [cytosol] + tryptophan [cytosol]. Transport of L-Tryptophan by Atb0 Transporter, encoded by SLC6A14. PMID 18195088. Closed in the default model.
- Na+ [extracellular] + tryptophan [cytosol] + valine [extracellular] => Na+ [cytosol] + tryptophan [extracellular] + valine [cytosol]. MAR05772, encoded by SLC7A6. PMID 14770309, 14770310. Closed in the default model.
- tryptophan [cytosol] + 3-hydroxy-L-kynurenine [extracellular] <=> 3-hydroxy-L-kynurenine [cytosol] + tryptophan [extracellular]. Transport of 3-Hydroxy-L-Kynurenine, encoded by SLC7A5.
- chloride [extracellular] + Na+ [extracellular] + tryptophan [extracellular] => chloride [cytosol] + Na+ [cytosol] + tryptophan [cytosol]. Tyrptophan Transport by B0At3, encoded by CLTRN and SLC6A18. Closed in the default model.
- Na+ [extracellular] + tyrosine [extracellular] + valine [cytosol] => Na+ [cytosol] + tyrosine [cytosol] + valine [extracellular]. MAR05703, encoded by SLC7A6. PMID 14770309, 14770310. Closed in the default model.
- Na+ [extracellular] + tyrosine [cytosol] + valine [extracellular] => Na+ [cytosol] + tyrosine [extracellular] + valine [cytosol]. MAR05774, encoded by SLC7A6. PMID 14770309, 14770310. Closed in the default model.
- chloride [extracellular] + 2 Na+ [extracellular] + tyrosine [extracellular] => chloride [cytosol] + 2 Na+ [cytosol] + tyrosine [cytosol]. Transport of L-Tyrosine by Atb0 Transporter, encoded by SLC6A14. PMID 18195088. Closed in the default model.
- tyrosine [cytosol] + H+ [inner mitochondria] => H+ [mitochondria] + tyrosine [mitochondria]. MAR05099, no gene assigned. PMID 12930836, 16288981, 911815, 10049700, 10574970, 11389679, 11557028, 11564694, 12824232, 14574404. Closed in the default model.
- tyrosine [cytosol] => tyrosine [mitochondria]. Vesicular Transport, no gene assigned. PMID 10049700, 10574970, 11389679, 11557028, 11564694, 12824232, 12930836, 14574404, 16288981, 911815.
- chloride [extracellular] + Na+ [extracellular] + tyrosine [extracellular] => chloride [cytosol] + Na+ [cytosol] + tyrosine [cytosol]. Tyrosine Transport by B0At3, encoded by CLTRN and SLC6A18. Closed in the default model.
- ornithine [extracellular] + valine [cytosol] => ornithine [cytosol] + valine [extracellular]. MAR05951, encoded by SLC7A9 and SLC7A6 and SLC3A1. PMID 14770309, 14770310. Closed in the default model.
- chloride [extracellular] + 2 Na+ [extracellular] + valine [extracellular] => chloride [cytosol] + 2 Na+ [cytosol] + valine [cytosol]. MAR09598, encoded by SLC6A9 or SLC6A14. Closed in the default model.
- valine [cytosol] + H+ [inner mitochondria] => H+ [mitochondria] + valine [mitochondria]. MAR05118, no gene assigned. Closed in the default model.
- valine [cytosol] <=> valine [mitochondria]. Valine Reversible Mitochondrial Transport, no gene assigned. PMID 11004451.
- chloride [extracellular] + Na+ [extracellular] + valine [extracellular] => chloride [cytosol] + Na+ [cytosol] + valine [cytosol]. Valine Transport by B0At3, encoded by CLTRN and SLC6A18. Closed in the default model.
- phenylalanine [cytosol] + H+ [inner mitochondria] => H+ [mitochondria] + phenylalanine [mitochondria]. MAR05115, no gene assigned.
- phenylalanine [mitochondria] + H+ [inner mitochondria] => H+ [mitochondria] + phenylalanine [cytosol]. MAR05116, no gene assigned. Closed in the default model.
- phenylalanine [cytosol] + kynurenine [extracellular] => kynurenine [cytosol] + phenylalanine [extracellular]. Transport of L-Kynurenine, encoded by SLC7A8. Closed in the default model.
- lysine [extracellular] + Na+ [extracellular] => lysine [cytosol] + Na+ [cytosol]. MAR08917, encoded by SLC22A5 or SLC6A14. Closed in the default model.
- chloride [extracellular] + lysine [extracellular] + 2 Na+ [extracellular] => chloride [cytosol] + lysine [cytosol] + 2 Na+ [cytosol]. MAR09596, encoded by SLC6A9 or SLC6A14. Closed in the default model.
- H+ [cytosol] + ornithine [mitochondria] => H+ [mitochondria] + ornithine [cytosol]. MAR05105, encoded by SLC25A15 or SLC25A2. PMID 14598172, 8132483. Closed in the default model.
- citrulline [cytosol] + ornithine [mitochondria] => citrulline [mitochondria] + ornithine [cytosol]. Mitochondrial Carrier (Mc) Tcdb:2.A.29.19.1, encoded by SLC25A2. PMID 14770309, 14770310. Closed in the default model.
- citrulline [mitochondria] => citrulline [cytosol]. Citrulline Mitochondrial Transport via Proton Antiport (EC 3.2.1.14), encoded by SLC25A15 or SLC25A2. PMID 14598172. Closed in the default model.
- histidine [mitochondria] + H+ [inner mitochondria] => H+ [mitochondria] + histidine [cytosol]. MAR06326, encoded by SLC25A2. PMID 14598172, 8132483. Closed in the default model.
- isoleucine [cytosol] + H+ [inner mitochondria] => H+ [mitochondria] + isoleucine [mitochondria]. MAR05107, no gene assigned. Closed in the default model.
- isoleucine [cytosol] <=> isoleucine [mitochondria]. Transport of Isoleucine, Mitochondrial (EC 1.1.1.42), no gene assigned. PMID 11004451.
- H+ [cytosol] + histidine [extracellular] + Na+ [extracellular] => H+ [extracellular] + histidine [cytosol] + Na+ [cytosol]. MAR06384, encoded by SLC38A5 or SLC38A2 or SLC6A14. PMID 12845534. Closed in the default model.
- chloride [extracellular] + histidine [extracellular] + 2 Na+ [extracellular] => chloride [cytosol] + histidine [cytosol] + 2 Na+ [cytosol]. MAR09593, encoded by SLC6A9 or SLC6A14. Closed in the default model.
- arginine [cytosol] + H+ [extracellular] + histidine [extracellular] => arginine [extracellular] + H+ [cytosol] + histidine [cytosol]. Transport of Histidine by Y+Lat1 Or Y+Lat2 with Symporter of H, encoded by (SLC7A6 and SLC3A2) or (SLC7A7 and SLC3A2). PMID 11546643, 18195088.
- putrescine [extracellular] <=> putrescine [cytosol]. Diffusion of Putriscine into the Endothelial Cells, no gene assigned. PMID 9505881, 11564949.
- putrescine [cytosol] => putrescine [mitochondria]. MAR04959, no gene assigned. PMID 1526979. Closed in the default model.
- alanine [extracellular] + Na+ [extracellular] + trans-4-hydroxy-L-proline [cytosol] => alanine [cytosol] + Na+ [cytosol] + trans-4-hydroxy-L-proline [extracellular]. Transport of Hydroxy-Proline, encoded by SLC1A4. PMID 14502423, 17475673. Closed in the default model.
- chloride [extracellular] + 2 Na+ [extracellular] + trans-4-hydroxy-L-proline [extracellular] => chloride [cytosol] + 2 Na+ [cytosol] + trans-4-hydroxy-L-proline [cytosol]. Transport of L-Oh-Proline by the Apical Imino Amino Acid Transporters in Kidney And Intestine, encoded by CLTRN and SLC6A20. PMID 19657969, 15632147, 18195088, 18400692, 19184091. Closed in the default model.
- trans-4-hydroxy-L-proline [extracellular] <=> trans-4-hydroxy-L-proline [mitochondria]. Transport of Trans-4-Hydroxy-L-Proline, no gene assigned.
- alanine [extracellular] + chloride [extracellular] + Na+ [extracellular] => alanine [cytosol] + chloride [cytosol] + Na+ [cytosol]. Alanine Transport by B0At3, encoded by CLTRN and SLC6A18. Closed in the default model.
- beta-alanine [extracellular] + chloride [extracellular] + 2 Na+ [extracellular] => beta-alanine [cytosol] + chloride [cytosol] + 2 Na+ [cytosol]. MAR09601, encoded by SLC6A6 or SLC6A9 or SLC6A14. Closed in the default model.
- ATP [cytosol] + 3 beta-alanine [cytosol] + H2O [cytosol] => ADP [cytosol] + 3 beta-alanine [extracellular] + H+ [cytosol] + Pi [cytosol]. MAR07736, encoded by SLC32A1.
- beta-alanine [extracellular] => beta-alanine [cytosol]. MAR04952, no gene assigned. PMID 10721894, 11787643, 12269802, 12504794, 16955229, 17401668, 18599538, 3132542, 487087, 551321, 6418146, 7731061, 8010975, 8382624, 8654117, 8899554, 911815, 917262. Closed in the default model.
- beta-alanine [cytosol] => beta-alanine [mitochondria]. MAR04953, no gene assigned. PMID 10721894, 11787643, 12269802, 12504794, 16955229, 17401668, 18599538, 3132542, 487087, 551321, 6418146, 7731061, 8010975, 8382624, 8654117, 8899554, 911815, 917262. Closed in the default model.
- ATP [cytosol] + beta-alanine [cytosol] + H2O [cytosol] => ADP [cytosol] + beta-alanine [extracellular] + H+ [cytosol] + Pi [cytosol]. B-Alanine Secretion via Secretory Vesicle (ATP Driven) (EC 2.3.1.65), encoded by SLC32A1. PMID 12750892, 15383652. Closed in the default model.
- beta-alanine [extracellular] + 2 chloride [extracellular] + 3 Na+ [extracellular] => beta-alanine [cytosol] + 2 chloride [cytosol] + 3 Na+ [cytosol]. MAR09602, encoded by SLC6A12. Closed in the default model.
- beta-alanine [extracellular] + H+ [extracellular] => beta-alanine [cytosol] + H+ [cytosol]. Transport of Beta Alanine by Pat1 in Renal And Intestinal Cells, encoded by SLC36A1. PMID 17123464, 18400692, 11390972, 15345686, 18195088. Closed in the default model.
- betaine [extracellular] + 2 chloride [extracellular] + 3 Na+ [extracellular] => betaine [cytosol] + 2 chloride [cytosol] + 3 Na+ [cytosol]. MAR09603, encoded by SLC6A12. Closed in the default model.
- 4-aminobutyrate [extracellular] + 2 chloride [extracellular] + 3 Na+ [extracellular] => 4-aminobutyrate [cytosol] + 2 chloride [cytosol] + 3 Na+ [cytosol]. MAR09604, encoded by SLC6A12. Closed in the default model.
- 3 4-aminobutyrate [cytosol] + ATP [cytosol] + H2O [cytosol] => 3 4-aminobutyrate [extracellular] + ADP [cytosol] + H+ [cytosol] + Pi [cytosol]. MAR07738, encoded by SLC32A1.
- 4-aminobutyrate [extracellular] + 2 Na+ [extracellular] => 4-aminobutyrate [cytosol] + 2 Na+ [cytosol]. MAR04691, encoded by SLC6A13 or SLC6A12 or SLC6A11 or SLC6A1. Closed in the default model.
- 4-aminobutyrate [cytosol] <=> 4-aminobutyrate [mitochondria]. MAR04692, no gene assigned.
- 4-aminobutyrate [cytosol] + ATP [cytosol] + H2O [cytosol] => 4-aminobutyrate [extracellular] + ADP [cytosol] + H+ [cytosol] + Pi [cytosol]. GABA Secretion via Secretory Vesicle (ATP Driven), encoded by SLC32A1. PMID 12750892, 15383652. Closed in the default model.
- 4-aminobutyrate [extracellular] + H+ [extracellular] => 4-aminobutyrate [cytosol] + H+ [cytosol]. MAR08354, encoded by SLC36A1. Closed in the default model.
- 4-aminobutyrate [extracellular] + chloride [extracellular] + 2 Na+ [extracellular] => 4-aminobutyrate [cytosol] + chloride [cytosol] + 2 Na+ [cytosol]. MAR09613, encoded by SLC6A13 or SLC6A11 or SLC6A1. Closed in the default model.
- 4-aminobutyrate [extracellular] + chloride [extracellular] + Na+ [extracellular] => 4-aminobutyrate [cytosol] + chloride [cytosol] + Na+ [cytosol]. GABA Transport by Bgt, encoded by SLC6A12. Closed in the default model.
- chloride [extracellular] + choline [extracellular] + Na+ [extracellular] => chloride [cytosol] + choline [cytosol] + Na+ [cytosol]. MAR09620, encoded by SLC5A7. Closed in the default model.
- choline [cytosol] <=> choline [extracellular]. MAR04954, encoded by SLC44A1 or SLC22A2 or SLC44A2 or SLC44A5 or SLC44A3 or SLC22A1 or SLC22A5 or SLC44A4. PMID 16636297, 18632827, 8707261.
- choline [extracellular] + Na+ [extracellular] => choline [cytosol] + Na+ [cytosol]. MAR07734, encoded by SLC5A7. Closed in the default model.
- choline [cytosol] => choline [mitochondria]. MAR08657, no gene assigned. Closed in the default model.
- choline [cytosol] => choline [nucleus]. MAR08361, no gene assigned. Closed in the default model.
- choline [cytosol] => choline [Golgi apparatus]. MAR08524, no gene assigned. Closed in the default model.
- choline [cytosol] => choline [endoplasmic reticulum]. MAR08526, no gene assigned. Closed in the default model.
- 2 chloride [extracellular] + H2O [cytosol] => 2 chloride [cytosol] + H2O [extracellular]. Chloride Transport via Hydroxide Antiport (2:1) (EC 2.7.3.2), encoded by SLC26A6. PMID 12759755.
- chloride [extracellular] + Na+ [extracellular] + taurine [extracellular] => chloride [cytosol] + Na+ [cytosol] + taurine [cytosol]. Neurotransmitter:Sodium Symporter (Nss) Tcdb:2.A.22.3.3 (EC 2.3.1.86), encoded by SLC6A6. PMID 12719981. Closed in the default model.
- taurine [cytosol] => taurine [peroxisome]. MAR04986, encoded by SLC6A6. Closed in the default model.
- Na+ [cytosol] + taurine [cytosol] <=> Na+ [peroxisome] + taurine [peroxisome]. MAR05452, encoded by SLC6A6.
- taurine [cytosol] => taurine [extracellular]. Secretion of Taurine, no gene assigned. PMID 14992263.
- 2 Na+ [extracellular] + taurine [extracellular] => 2 Na+ [cytosol] + taurine [cytosol]. MAR05451, encoded by SLC6A6. Closed in the default model.
- H+ [extracellular] + taurine [extracellular] => H+ [cytosol] + taurine [cytosol]. Transport of Taurine by Pat1, encoded by SLC36A1. PMID 19074966, 18195088, 18400692, 15345686, 17123464, 11416204. Closed in the default model.
- chloride [extracellular] + 2 Na+ [extracellular] + guanidinoacetate [extracellular] => chloride [cytosol] + guanidinoacetate [cytosol] + 2 Na+ [cytosol]. Transport of Guanidinoacetic Acid, no gene assigned. Closed in the default model.
- guanidinoacetate [extracellular] <=> guanidinoacetate [cytosol]. Transport of Guanidinoacetic Acid, no gene assigned.
- chloride [extracellular] + 2 Na+ [extracellular] + 3-ureidopropionate [extracellular] => 3-ureidopropionate [cytosol] + chloride [cytosol] + 2 Na+ [cytosol]. Transport of 3-Ureidopropionate, no gene assigned. Closed in the default model.
- chloride [extracellular] + L-carnitine [extracellular] + 2 Na+ [extracellular] => chloride [cytosol] + L-carnitine [cytosol] + 2 Na+ [cytosol]. Carnitine Transport by Atb0, encoded by SLC6A14. Closed in the default model.
- L-carnitine [cytosol] => L-carnitine [extracellular]. MAR08676, encoded by SLC22A4 or SLC22A5. Closed in the default model.
- L-carnitine [extracellular] + Na+ [extracellular] => L-carnitine [cytosol] + Na+ [cytosol]. MAR08677, encoded by SLC22A16 or SLC22A15 or SLC22A5. Closed in the default model.
- butyryl-CoA [mitochondria] + L-carnitine [cytosol] <=> butyryl-CoA [cytosol] + L-carnitine [mitochondria]. MAR00158, encoded by ELOVL5 or AGPAT4 or PNPLA3 or TAFAZZIN or LPCAT3 or LPGAT1 or MBOAT7 or ESCO1 or MBOAT2 or EGFR or OXSM or AGPAT3 or SLC33A1 or ELOVL6 or ESCO2 or LPCAT4 or HYAL3 or ELOVL2. PMID 14598172, 6361812, 8132483.
- butyryl-CoA [cytosol] => butyryl-CoA [mitochondria]. MAR00157, no gene assigned. Closed in the default model.
- L-carnitine [mitochondria] + palmitolate [cytosol] <=> L-carnitine [cytosol] + palmitolate [mitochondria]. Transport of Hexadecenoate (N-C16:1) via Carnitine Antiport, Mitochondrial (EC 2.7.1.91), no gene assigned. PMID 22041191.
- L-carnitine [cytosol] => L-carnitine [mitochondria]. MAR02590, encoded by SLC25A20 or SLC22A5. PMID 10460205, 1296165, 16288981, 17466261, 2199597, 6219439, 6361812, 8353366.
- L-carnitine [cytosol] <=> L-carnitine [peroxisome]. MAR03026, encoded by SLC22A5. PMID 10460205, 1296165, 16288981, 17466261, 2199597, 6219439, 6361812, 8353366.